petroselinate biosynthesis in an organism or community that the file does not name
Subsystem of Oscillatoria-nigro-viridis (paromita98/RECONSTRUCTION-OF-GENOME-SCALE-METABOLIC-MODEL), a genome-scale metabolic model of an organism or community that the file does not name. It holds 25 reactions and 6 genes.

1. (3R)-3-Hydroxypalmitoyl-[acyl-carrier-protein]:NADP+ oxidoreductase (rxn05336_c0), EC 1.1.1.100
   NADP + R-3-hydroxypalmitoyl-acyl-carrierprotein- <-> H+ + NADPH + 3-oxohexadecanoyl-acp  (cytosol)
   Genes: NC_019729_1_5991092_5991823
   KEGG R04543; MetaNetX MNXR94946

2. (3R)-3-Hydroxyhexanoyl-[acyl-carrier-protein]:NADP+ oxidoreductase (rxn05337_c0), EC 1.1.1.100
   NADP + D-3-Hydroxyhexanoyl-[acp] <-> H+ + NADPH + 3-Oxohexanoyl-[acp]  (cytosol)
   Genes: NC_019729_1_5991092_5991823
   KEGG R04953; MetaNetX MNXR94952

3. (3R)-3-Hydroxybutanoyl-[acyl-carrier protein]:NADP+ oxidoreductase (rxn05339_c0), EC 1.1.1.100
   NADP + (R)-3-Hydroxybutanoyl-[acyl-carrier protein] <-> H+ + NADPH + Acetoacetyl-ACP  (cytosol)
   Genes: NC_019729_1_5991092_5991823
   KEGG R04533; MetaNetX MNXR94951

4. (3R)-3-Hydroxydodecanoyl-[acyl-carrier-protein]:NADP+ oxidoreductase (rxn05340_c0), EC 1.1.1.100
   NADP + D-3-Hydroxydodecanoyl-[acp] <-> H+ + NADPH + 3-oxododecanoyl-acp  (cytosol)
   Genes: NC_019729_1_5991092_5991823
   KEGG R04964; MetaNetX MNXR94942

5. (3R)-3-Hydroxyoctanoyl-[acyl-carrier-protein]:NADP+ oxidoreductase (rxn05341_c0), EC 1.1.1.100
   NADP + (R)-3-Hydroxyoctanoyl-[acyl-carrier protein] <-> H+ + NADPH + 3-oxooctanoyl-acp  (cytosol)
   Genes: NC_019729_1_5991092_5991823
   KEGG R04536; MetaNetX MNXR94953

6. (3R)-3-Hydroxytetradecanoyl-[acyl-carrier-protein]:NADP+ oxidoreductase (rxn05342_c0), EC 1.1.1.100
   NADP + HMA <-> H+ + NADPH + 3-oxotetradecanoyl-acp  (cytosol)
   Genes: NC_019729_1_5991092_5991823
   KEGG R04566; MetaNetX MNXR94944

7. Octanoyl-[acyl-carrier protein]:malonyl-[acyl-carrier-protein] C-acyltransferase (decarboxylating) (rxn05343_c0), EC 2.3.1.179, 2.3.1.41
   H+ + Octanoyl-ACP + Malonyl-acyl-carrierprotein- -> CO2 + 3-oxodecanoyl-acp + ACP  (cytosol)
   Genes: NC_019729_1_1586408_1585446 or NC_019729_1_2585657_2584425
   KEGG R04960; MetaNetX MNXR109251

8. (3R)-3-Hydroxydecanoyl-[acyl-carrier-protein]:NADP+ oxidoreductase (rxn05338_c0), EC 1.1.1.100
   H+ + NADPH + 3-oxodecanoyl-acp -> NADP + (R)-3-Hydroxydecanoyl-[acyl-carrier protein]  (cytosol)
   Genes: NC_019729_1_5991092_5991823
   KEGG R04534; MetaNetX MNXR94941

9. Tetradecanoyl-[acyl-carrier protein]:malonyl-[acyl-carrier-protein] C-acyltransferase (decarboxylating) (rxn05344_c0), EC 2.3.1.179, 2.3.1.41
   H+ + Myristoyl-ACP + Malonyl-acyl-carrierprotein- -> CO2 + 3-oxohexadecanoyl-acp + ACP  (cytosol)
   Genes: NC_019729_1_1586408_1585446 or NC_019729_1_2585657_2584425
   KEGG R04968; MetaNetX MNXR109257

10. dodecanoyl-[acyl-carrier-protein]:malonyl-[acyl-carrier-protein] C-acyltransferase (decarboxylating) (rxn05345_c0), EC 2.3.1.179, 2.3.1.41
   H+ + Dodecanoyl-ACP + Malonyl-acyl-carrierprotein- -> CO2 + 3-oxotetradecanoyl-acp + ACP  (cytosol)
   Genes: NC_019729_1_1586408_1585446 or NC_019729_1_2585657_2584425
   KEGG R04726; MetaNetX MNXR109082

11. butyryl-[acyl-carrier protein]:malonyl-[acyl-carrier-protein] C-acyltransferase (decarboxylating) (rxn05346_c0), EC 2.3.1.179, 2.3.1.41
   H+ + Butyryl-ACP + Malonyl-acyl-carrierprotein- -> CO2 + 3-Oxohexanoyl-[acp] + ACP  (cytosol)
   Genes: NC_019729_1_1586408_1585446 or NC_019729_1_2585657_2584425
   KEGG R04952; MetaNetX MNXR109245

12. Acyl-[acyl-carrier-protein]:malonyl-[acyl-carrier-protein] C-acyltransferase (decarboxylating) (rxn05347_c0), EC 2.3.1.179, 2.3.1.41
   H+ + Malonyl-acyl-carrierprotein- + Acetyl-ACP -> CO2 + Acetoacetyl-ACP + ACP  (cytosol)
   Genes: NC_019729_1_1586408_1585446 or NC_019729_1_2585657_2584425
   KEGG R04355; MetaNetX MNXR100912

13. Decanoyl-[acyl-carrier protein]:malonyl-[acyl-carrier-protein] C-acyltransferase (decarboxylating) (rxn05348_c0), EC 2.3.1.179, 2.3.1.41
   H+ + Decanoyl-ACP + Malonyl-acyl-carrierprotein- -> CO2 + 3-oxododecanoyl-acp + ACP  (cytosol)
   Genes: NC_019729_1_1586408_1585446 or NC_019729_1_2585657_2584425
   KEGG R04963; MetaNetX MNXR109254

14. hexanoyl-[acyl-carrier protein]:malonyl-[acyl-carrier-protein] C-acyltransferase (decarboxylating) (rxn05350_c0), EC 2.3.1.179, 2.3.1.41
   H+ + Hexanoyl-ACP + Malonyl-acyl-carrierprotein- -> CO2 + 3-oxooctanoyl-acp + ACP  (cytosol)
   Genes: NC_019729_1_1586408_1585446 or NC_019729_1_2585657_2584425
   KEGG R04957; MetaNetX MNXR109248

15. Dodecanoyl-[acyl-carrier-protein] hydrolase (rxn06556_c0), EC 3.1.2.21
   H2O + Dodecanoyl-ACP -> H+ + ACP + ddca  (cytosol)
   Genes: NC_019729_1_3265960_3268197 or NC_019729_1_4676274_4674046 or NC_019763_1_259536_257080
   KEGG R04014; MetaNetX MNXR108591

16. 3-oxoacyl-[acyl-carrier-protein] reductase (n-C12:1) (rxn07987_c0), EC 1.1.1.100
   H+ + NADPH + 3-oxo-cis-dodec-5-enoyl-[acyl-carrier protein] <-> NADP + (R)-3-hydroxy-cis-dodec-5-enoyl-[acyl-carrier protein]  (cytosol)
   Genes: NC_019729_1_5991092_5991823

17. 3-oxoacyl-[acyl-carrier-protein] reductase (n-C14:1) (rxn07989_c0), EC 1.1.1.100
   H+ + NADPH + 3-oxo-cis-myristol-7-eoyl-[acyl-carrier protein] <-> NADP + (R)-3-hydroxy-cis-myristol-7-eoyl-[acyl-carrier protein]  (cytosol)
   Genes: NC_019729_1_5991092_5991823

18. 3-oxoacyl-[acyl-carrier-protein] reductase (n-C16:1) (rxn07991_c0), EC 1.1.1.100
   H+ + NADPH + 3-oxo-cis-palm-9-eoyl-[acyl-carrier protein] <-> NADP + (R)-3-hydroxy-cis-palm-9-eoyl-[acyl-carrier protein]  (cytosol)
   Genes: NC_019729_1_5991092_5991823

19. 3-oxoacyl-[acyl-carrier-protein] reductase (n-C18:0) (rxn07992_c0), EC 1.1.1.100
   H+ + NADPH + 3-Oxooctadecanoyl-[acyl-carrier protein] <-> NADP + R-3-Hydroxyoctadecanoyl-acyl-carrierprotein-  (cytosol)
   Genes: NC_019729_1_5991092_5991823

20. 3-oxoacyl-[acyl-carrier-protein] reductase (n-C18:1) (rxn07993_c0), EC 1.1.1.100
   H+ + NADPH + 3-oxo-cis-vacc-11-enoyl-[acyl-carrier protein] <-> NADP + (R)-3-hydroxy-cis-vacc-11-enoyl-[acyl-carrier protein]  (cytosol)
   Genes: NC_019729_1_5991092_5991823

21. fatty-acyl-ACP hydrolase (rxn08433_c0), EC 3.1.2.14
   H2O + Decanoyl-ACP -> H+ + ACP + Decanoate  (cytosol)
   KEGG R08158; MetaNetX MNXR111735

22. fatty-acyl-ACP hydrolase (rxn08434_c0), EC 3.1.2.14
   H2O + Myristoyl-ACP -> H+ + ACP + Myristic acid  (cytosol)
   KEGG R08159; MetaNetX MNXR111736

23. fatty-acyl-ACP hydrolase (rxn08438_c0), EC 3.1.2.14
   H2O + Octanoyl-ACP -> H+ + ACP + octanoate  (cytosol)
   KEGG R08157; MetaNetX MNXR111734

24. fatty-acyl-ACP hydrolase (rxn09456_c0), EC 3.1.2.14
   H2O + Octadecanoyl-ACP -> H+ + ACP + ocdca  (cytosol)

25. RXN-9548 (rxn34724_c0), EC 3.1.2.14
   H2O + Stearoyl-[acyl-carrier protein] -> H+ + ACP + ocdca  (cytosol)